Threonine and Lysine Metabolism in an organism or community that the file does not name
Subsystem of iUMNK88_1353 (pascalaldo/bigg_models_data), a genome-scale metabolic model of an organism or community that the file does not name. It holds 17 reactions and 17 genes.
The model file names no subsystems; reactions are grouped by the subsystem or pathway that their identifiers have in BiGG, VMH, KEGG or MetaCyc, so a group may be only a fragment of its pathway.

reaction | equation | compartment | EC | gene rule | PMID
aspartate kinase | L-Aspartate + ATP <=> 4-Phospho-L-aspartate + ADP | cytosol | 2.7.2.4 | UMNK88_1 or UMNK88_4778 or UMNK88_4876 | -
aspartate-semialdehyde dehydrogenase | L-Aspartate 4-semialdehyde + NADP+ + Phosphate <=> 4-Phospho-L-aspartate + H+ + NADPH | cytosol | 1.2.1.11 | UMNK88_4203 | -
L-allo-threonine dehydrogenase | L-Allo-threonine + NADP+ <=> L-2-Amino-3-oxobutanoate + H+ + NADPH | cytosol | 1.1.1.381 | UMNK88_1966 | -
L-2-amino-3-oxobutanoate decarboxylation (spontaneous) | L-2-Amino-3-oxobutanoate + H+ => Aminoacetone + CO2 | cytosol | 1.1.1.381 | none (spontaneous) | -
aminopropanol dehydrogenase reversible | Aminoacetone + H+ + NADH <=> 1-Aminopropan-2-ol + NAD+ | cytosol | 1.1.1.75, 2.3.1.37 | UMNK88_4784 | -
homoserine dehydrogenase (NADPH) | L-Homoserine + NADP+ <=> L-Aspartate 4-semialdehyde + H+ + NADPH | cytosol | 1.1.1.3 | UMNK88_4778 or UMNK88_1 | -
dihydrodipicolinate synthase | L-Aspartate 4-semialdehyde + Pyruvate => 2,3-Dihydrodipicolinate + 2 H2O + H+ | cytosol | - | UMNK88_3073 | -
dihydrodipicolinate reductase (NADPH) | 2,3-Dihydrodipicolinate + H+ + NADPH => NADP+ + 2,3,4,5-Tetrahydrodipicolinate | cytosol | 1.3.1.26 | UMNK88_29 | -
tetrahydrodipicolinate succinylase | H2O + Succinyl-CoA + 2,3,4,5-Tetrahydrodipicolinate => CoA + N-Succinyl-2-L-amino-6-oxoheptanedioate | cytosol | 2.3.1.117 | UMNK88_169 | -
succinyldiaminopimelate transaminase | 2-Oxoglutarate + N-Succinyl-LL-2,6-diaminoheptanedioate <=> L-Glutamate + N-Succinyl-2-L-amino-6-oxoheptanedioate | cytosol | 2.6.1.17 | UMNK88_4124 | -
homoserine kinase | ATP + L-Homoserine => ADP + H+ + O-Phospho-L-homoserine | cytosol | 2.7.1.39 | UMNK88_2 | -
threonine synthase | H2O + O-Phospho-L-homoserine => Phosphate + L-Threonine | cytosol | 4.2.3.1 | UMNK88_3 | -
phospho-L-threonine phosphatase (periplasmic) | H2O + L-Threonine O-3-phosphate => Phosphate + L-Threonine | periplasm | 3.1.3 | UMNK88_4913 | -
succinyl-diaminopimelate desuccinylase | H2O + N-Succinyl-LL-2,6-diaminoheptanedioate => LL-2,6-Diaminoheptanedioate + Succinate | cytosol | 3.5.1.18 | UMNK88_3066 | -
diaminopimelate epimerase | LL-2,6-Diaminoheptanedioate <=> meso-2,6-Diaminoheptanedioate | cytosol | 5.1.1.7 | UMNK88_4621 | -
diaminopimelate decarboxylase | meso-2,6-Diaminoheptanedioate + H+ => CO2 + L-Lysine | cytosol | 4.1.1.20 | UMNK88_3523 | -
lysine decarboxylase | H+ + L-Lysine => 1,5-Diaminopentane + CO2 | cytosol | 4.1.1.18 | UMNK88_191 | -

Genes: UMNK88_4784, UMNK88_4203, UMNK88_1, UMNK88_4778, UMNK88_4876, UMNK88_1966, UMNK88_3523, UMNK88_4621, UMNK88_29, UMNK88_3073, UMNK88_2, UMNK88_191, UMNK88_4913, UMNK88_3066, UMNK88_4124, UMNK88_169, UMNK88_3